aromatic biogenic amine degradation (bacteria) in an organism or community that the file does not name
Subsystem of Negativibacillus_faecipullorum_corn_gapFilled_adapted (ParkinsonLab/Chicken_microbiome), a genome-scale metabolic model of an organism or community that the file does not name. It holds 25 reactions and 2 genes.

1. 2,5-dioxopentanoate:NADP+ 5-oxidoreductase, EC 1.2.1.3, 1.1.1.70
   H2O + NADP + 2,5-Dioxopentanoate ⇌ 2 H+ + 2-Oxoglutarate + NADPH  (cytosol)
   Genes: k141_1216_320_1366 or k141_488_6996_8045

2. Acetaldehyde:NAD+ oxidoreductase, EC 1.2.1.3, 1.1.1.70
   H2O + NAD + Acetaldehyde → 2 H+ + NADH + Acetate  (cytosol)
   Genes: k141_1216_320_1366 or k141_488_6996_8045

3. 3-aminopropanal:NAD+ oxidoreductase, EC 1.2.1.3, 1.1.1.70
   2 H+ + NADH + beta-Alanine ⇌ H2O + NAD + 3-Aminopropanal  (cytosol)
   Genes: k141_1216_320_1366 or k141_488_6996_8045

4. D-Glyceraldehyde:NAD+ oxidoreductase, EC 1.2.1.3, 1.1.1.70
   H2O + NAD + D-Glyceraldehyde → 2 H+ + NADH + Glycerate  (cytosol)
   Genes: k141_1216_320_1366 or k141_488_6996_8045

5. 4-Aminobutyraldehyde:NAD+ oxidoreductase, EC 1.2.1.3, 1.1.1.70
   H2O + NADP + 4-Aminobutanal → 2 H+ + NADPH + GABA  (cytosol)
   Genes: k141_1216_320_1366 or k141_488_6996_8045

6. 4-aminobutanal:NAD+ 1-oxidoreductase, EC 1.2.1.3, 1.1.1.70
   H2O + NAD + 4-Aminobutanal → 2 H+ + NADH + GABA  (cytosol)
   Genes: k141_1216_320_1366 or k141_488_6996_8045

7. Indole-3-acetaldehyde:NAD+ oxidoreductase, EC 1.2.1.3, 1.1.1.70
   H2O + NAD + Indoleacetaldehyde ⇌ 2 H+ + NADH + Indoleacetate  (cytosol)
   Genes: k141_1216_320_1366 or k141_488_6996_8045

8. 2-Propyn-1-al:NAD+ oxidoreductase, EC 1.2.1.3, 1.1.1.70
   H2O + NAD + 2-Propyn-1-al ⇌ 2 H+ + NADH + Propynoate  (cytosol)
   Genes: k141_1216_320_1366 or k141_488_6996_8045

9. D-Glucuronolactone:NAD+ oxidoreductase, EC 1.2.1.3, 1.1.1.70
   2 H2O + NAD + Glucurone → 3 H+ + NADH + D-Glucarate  (cytosol)
   Genes: k141_1216_320_1366 or k141_488_6996_8045

10. 4-Trimethylammoniobutanal:NAD+ 1-oxidoreductase, EC 1.2.1.3, 1.1.1.70
   H2O + NAD + 4-Trimethylammoniobutanal ⇌ 2 H+ + NADH + gamma-butyrobetaine  (cytosol)
   Genes: k141_1216_320_1366 or k141_488_6996_8045

11. 3,4-Dihydroxyphenylacetaldehyde:NAD+ oxidoreductase, EC 1.2.1.3, 1.1.1.70
   H2O + NAD + Protocatechuatealdehyde ⇌ 2 H+ + NADH + Homoprotocatechuate  (cytosol)
   Genes: k141_1216_320_1366 or k141_488_6996_8045

12. (S)-Methylmalonate semialdehyde:NAD+ oxidoreductase, EC 1.2.1.3, 1.1.1.70
   H2O + NAD + 3-Oxo-2-methylpropanoate ⇌ 2 H+ + NADH + Methylmalonate  (cytosol)
   Genes: k141_1216_320_1366 or k141_488_6996_8045

13. Imidazole acetaldehyde:NAD+ oxidoreductase, EC 1.2.1.3, 1.1.1.70
   H2O + NAD + Imidazole acetaldehyde ⇌ 2 H+ + NADH + 4-Imidazoleacetate  (cytosol)
   Genes: k141_1216_320_1366 or k141_488_6996_8045

14. 3alpha,7alpha-Dihydroxy-5beta-cholestan-26-al:NAD+ oxidoreductase, EC 1.2.1.3, 1.1.1.70
   H2O + NAD + 3alpha,7alpha-Dihydroxy-5beta-cholestan-26-al ⇌ 2 H+ + NADH + 3alpha,7alpha-Dihydroxy-5beta-cholestanate  (cytosol)
   Genes: k141_1216_320_1366 or k141_488_6996_8045

15. 3,4-Dihydroxymandelaldehyde:NAD+ oxidoreductase, EC 1.2.1.3, 1.1.1.70
   H2O + NAD + 3,4-Dihydroxymandelaldehyde ⇌ 2 H+ + NADH + Dihydroxymandelic acid  (cytosol)
   Genes: k141_1216_320_1366 or k141_488_6996_8045

16. 3-Methoxy-4-hydroxyphenylglycolaldehyde:NAD+ oxidoreductase, EC 1.2.1.3, 1.1.1.70
   H2O + NAD + 3-Methoxy-4-hydroxyphenylglycolaldehyde ⇌ 2 H+ + NADH + Vanillylmandelic acid  (cytosol)
   Genes: k141_1216_320_1366 or k141_488_6996_8045

17. 5-Hydroxyindoleacetaldehyde:NAD+ oxidoreductase, EC 1.2.1.3, 1.1.1.70
   H2O + NAD + 5-Hydroxyindoleacetaldehyde ⇌ 2 H+ + NADH + 5-Hydroxyindoleacetate  (cytosol)
   Genes: k141_1216_320_1366 or k141_488_6996_8045

18. N4-Acetylaminobutanal:NAD+ oxidoreductase, EC 1.2.1.3, 1.1.1.70
   H2O + NAD + N4-Acetylaminobutanal ⇌ 2 H+ + NADH + 4-Acetamidobutanoate  (cytosol)
   Genes: k141_1216_320_1366 or k141_488_6996_8045

19. Chloroacetaldehyde:NAD+ oxidoreductase, EC 1.2.1.3, 1.1.1.70
   H2O + NAD + 2-Chloroethanal ⇌ 2 H+ + NADH + Chloroacetic acid  (cytosol)
   Genes: k141_1216_320_1366 or k141_488_6996_8045

20. Aldehyde:NAD+ oxidoreductase, EC 1.2.1.3, 1.1.1.70
   H2O + NAD + Perillaldehyde ⇌ 2 H+ + NADH + Perillic acid  (cytosol)
   Genes: k141_1216_320_1366 or k141_488_6996_8045

21. 1-octanal dehydrogenase (NAD+), EC 1.2.1.3, 1.1.1.70
   H2O + NAD + octanal ⇌ 2 H+ + NADH + octanoate  (cytosol)
   Genes: k141_1216_320_1366 or k141_488_6996_8045

22. fatty aldehyde dehydrogenase, EC 1.2.1.3, 1.1.1.70
   H2O + NAD + 1-Octanal ⇌ 2 H+ + NADH + octanoate  (cytosol)
   Genes: k141_1216_320_1366 or k141_488_6996_8045

23. aldehyde dehydrogenase, putative / antiquitin, putative, EC 1.2.1.3, 1.1.1.70
   H2O + NADP + Acetaldehyde → 2 H+ + NADPH + Acetate  (cytosol)
   Genes: k141_1216_320_1366 or k141_488_6996_8045

24. 3-Butyn-1-al:NAD+ oxidoreductase, EC 1.2.1.3, 1.1.1.70
   H2O + NAD + 3-Butyn-1-al ⇌ 2 H+ + NADH + 3-Butynoate  (cytosol)
   Genes: k141_1216_320_1366 or k141_488_6996_8045

25. ALDEHYDE DEHYDROGENASE, EC 1.2.1.3, 1.1.1.70
   H2O + NAD + 2-Oxopropanal → 2 H+ + Pyruvate + NADH  (cytosol)
   Genes: k141_1216_320_1366 or k141_488_6996_8045

Genes: k141_1216_320_1366, k141_488_6996_8045